Biosynthesis of vancomycin group antibiotics in an organism or community that the file does not name
Subsystem of Automatically generated from KEGG database (eljungqvist/eciGEL), a genome-scale metabolic model of an organism or community that the file does not name. It holds 3 reactions and 3 genes.

1. dTDPglucose 4,6-hydro-lyase (R06513), EC 4.2.1.46
   dTDP-glucose → H2O + dTDP-4-oxo-6-deoxy-D-glucose  (cytosol)
   Genes: IB49_09140
   Rhea 17224; KEGG R06513
   Note: Included by getKEGGModelForOrganism (using HMMs)

2. malonyl-CoA:malonyl-CoA malonyltransferase (3,5-dihydroxyphenylacetyl-CoA-forming) (R06625), EC 2.3.1.246
   4 Malonyl-CoA → H2O + 3 CoA + 4 CO2 + 3,5-Dihydroxyphenylacetyl-CoA  (cytosol)
   Genes: IB49_18375
   Rhea 44747; KEGG R06625
   Note: Included by getKEGGModelForOrganism (using HMMs)

3. dTDP-3-amino-2,3,6-trideoxy-4-keto-D-glucose:2-oxoglutarate aminotransferase (R06631), EC 2.6.1.-
   2-Oxoglutarate + dTDP-3-amino-2,3,6-trideoxy-4-keto-D-glucose → L-Glutamate + dTDP-3,4-dioxo-2,6-dideoxy-D-glucose  (cytosol)
   Genes: IB49_08005
   KEGG R06631
   Note: Included by getKEGGModelForOrganism (using HMMs)

Genes: IB49_09140, IB49_18375, IB49_08005